Pathway: Carbon metabolism - Simiduia agarivorans
KEGG pathway saga01200
Organism: Simiduia agarivorans (Prokaryotes > Bacteria > other Gammaproteobacteria > Simiduia)
Projected from a reference pathway through KEGG orthologs, so not all of it need apply to this organism.
Class: Pathway map

Carbon metabolism is the most basic aspect of life. This map presents an overall view of central carbon metabolism, where the number of carbons is shown for each compound denoted by a circle, excluding a cofactor (CoA, CoM, THF, or THMPT) that is replaced by an asterisk. The map contains carbon utilization pathways of glycolysis (map00010), pentose phosphate pathway (map00030), and citrate cycle (map00020), and six known carbon fixation pathways (map00710 and map00720) as well as some pathways of methane metabolism (map00680). The six carbon fixation pathways are: (1) reductive pentose phosphate cycle (Calvin cycle) in plants and cyanobacteria that perform oxygenic photosynthesis, (2) reductive citrate cycle in photosynthetic green sulfur bacteria and some chemolithoautotrophs, (3) 3-hydroxypropionate bi-cycle in photosynthetic green nonsulfur bacteria, two variants of 4-hydroxybutyrate pathways in Crenarchaeota called (4) hydroxypropionate-hydroxybutyrate cycle and (5) dicarboxylate-hydroxybutyrate cycle, and (6) reductive acetyl-CoA pathway in methanogenic bacteria.

[Pentose phosphate pathway (Pentose phosphate cycle) (module M00004, complete in this genome)]
1. beta-D-Glucose 6-phosphate => D-Glucono-1,5-lactone 6-phosphate. beta-D-Glucose 6-phosphate + NADP+ <=> D-Glucono-1,5-lactone 6-phosphate + NADPH + H+ (R02736, EC 1.1.1.363, 1.1.1.49). Catalysed by glucose-6-phosphate 1-dehydrogenase: M5M_19475. Alternatively: beta-D-Glucose 6-phosphate + NAD+ <=> D-Glucono-1,5-lactone 6-phosphate + NADH + H+ (R10907, EC 1.1.1.363). Catalysed by glucose-6-phosphate 1-dehydrogenase: M5M_19475.
2. D-Glucono-1,5-lactone 6-phosphate => 6-Phospho-D-gluconate. D-Glucono-1,5-lactone 6-phosphate + H2O <=> 6-Phospho-D-gluconate (R02035, EC 3.1.1.31). Catalysed by 6-phosphogluconolactonase: M5M_19480.
3. 6-Phospho-D-gluconate => D-Ribulose 5-phosphate. 6-Phospho-D-gluconate + NADP+ <=> D-Ribulose 5-phosphate + CO2 + NADPH + H+ (R01528, EC 1.1.1.44). Catalysed by 6-phosphogluconate dehydrogenase: M5M_15980. Alternatively: 6-Phospho-D-gluconate + NAD+ <=> D-Ribulose 5-phosphate + CO2 + NADH + H+ (R10221, EC 1.1.1.343). Catalysed by 6-phosphogluconate dehydrogenase: M5M_15980.
4. D-Ribulose 5-phosphate <=> D-Xylulose 5-phosphate (R01529, EC 5.1.3.1). Catalysed by ribulose-phosphate 3-epimerase: M5M_15470.
5. From the product of step 3: D-Ribulose 5-phosphate <=> D-Ribose 5-phosphate. D-Ribose 5-phosphate <=> D-Ribulose 5-phosphate (R01056, EC 5.3.1.6). Catalysed by ribose 5-phosphate isomerase A: M5M_14130.
6. D-Ribose 5-phosphate + D-Xylulose 5-phosphate <=> Sedoheptulose 7-phosphate + D-Glyceraldehyde 3-phosphate. Sedoheptulose 7-phosphate + D-Glyceraldehyde 3-phosphate <=> D-Ribose 5-phosphate + D-Xylulose 5-phosphate (R01641, EC 2.2.1.1). Catalysed by transketolase: M5M_13720.
7. Sedoheptulose 7-phosphate + D-Glyceraldehyde 3-phosphate <=> D-Erythrose 4-phosphate + D-Fructose 6-phosphate (R08575, EC 2.2.1.2). Catalysed by transaldolase: M5M_18890.
8. D-Erythrose 4-phosphate + D-Xylulose 5-phosphate <=> D-Fructose 6-phosphate + D-Glyceraldehyde 3-phosphate. D-Fructose 6-phosphate + D-Glyceraldehyde 3-phosphate <=> D-Erythrose 4-phosphate + D-Xylulose 5-phosphate (R01067, EC 2.2.1.1). Catalysed by transketolase: M5M_13720.
9. D-Fructose 6-phosphate <=> alpha-D-Glucose 6-phosphate. alpha-D-Glucose 6-phosphate <=> D-Fructose 6-phosphate (R13199, EC 5.3.1.9). Catalysed by glucose-6-phosphate isomerase: M5M_12010, M5M_16620, M5M_16805, pgi (M5M_19445).
10. alpha-D-Glucose 6-phosphate <=> beta-D-Glucose 6-phosphate (R02739, EC 5.3.1.9). Catalysed by glucose-6-phosphate isomerase: M5M_12010, M5M_16620, M5M_16805, pgi.

[Glycolysis (Embden-Meyerhof pathway), glucose => pyruvate (module M00001, complete in this genome)]
1. alpha-D-Glucose => alpha-D-Glucose 6-phosphate. ATP + alpha-D-Glucose <=> ADP + alpha-D-Glucose 6-phosphate (R01786, EC 2.7.1.2). Catalysed by glucokinase: glk (M5M_19490); glucokinase: M5M_16605.
2. alpha-D-Glucose 6-phosphate <=> D-Fructose 6-phosphate. Reaction R13199 (M5M_12010, M5M_16620, M5M_16805, pgi), as in step 9 of module M00004.
3. D-Fructose 6-phosphate => D-Fructose 1,6-bisphosphate. ATP + D-Fructose 6-phosphate <=> ADP + D-Fructose 1,6-bisphosphate (R00756, EC 2.7.1.11). Catalysed by ATP-dependent phosphofructokinase / diphosphate-dependent phosphofructokinase: M5M_07165.
4. D-Fructose 1,6-bisphosphate <=> Glycerone phosphate + D-Glyceraldehyde 3-phosphate (R01068, EC 4.1.2.13). Catalysed by fructose-bisphosphate aldolase, class II: M5M_13745.
5. Glycerone phosphate <=> D-Glyceraldehyde 3-phosphate. D-Glyceraldehyde 3-phosphate <=> Glycerone phosphate (R01015, EC 5.3.1.1). Catalysed by triosephosphate isomerase (TIM): tpiA (M5M_07365), M5M_16575.
6. D-Glyceraldehyde 3-phosphate <=> 3-Phospho-D-glyceroyl phosphate. D-Glyceraldehyde 3-phosphate + Orthophosphate + NAD+ <=> 3-Phospho-D-glyceroyl phosphate + NADH + H+ (R01061, EC 1.2.1.12). Catalysed by glyceraldehyde 3-phosphate dehydrogenase (phosphorylating): M5M_01210, M5M_19500.
7. 3-Phospho-D-glyceroyl phosphate <=> 3-Phospho-D-glycerate. ATP + 3-Phospho-D-glycerate <=> ADP + 3-Phospho-D-glyceroyl phosphate (R01512, EC 2.7.2.3). Catalysed by phosphoglycerate kinase: M5M_13735.
8. 3-Phospho-D-glycerate <=> 2-Phospho-D-glycerate. 2-Phospho-D-glycerate <=> 3-Phospho-D-glycerate (R01518, EC 5.4.2.12). Catalysed by 2,3-bisphosphoglycerate-independent phosphoglycerate mutase: M5M_14320.
9. 2-Phospho-D-glycerate <=> Phosphoenolpyruvate. 2-Phospho-D-glycerate <=> Phosphoenolpyruvate + H2O (R00658, EC 4.2.1.11). Catalysed by enolase 1/2/3: M5M_04940, eno (M5M_16925).
10. Phosphoenolpyruvate => Pyruvate. ATP + Pyruvate <=> ADP + Phosphoenolpyruvate (R00200, EC 2.7.1.40). Catalysed by pyruvate kinase: M5M_10930, M5M_19505.

[Citrate cycle (TCA cycle, Krebs cycle) (module M00009, complete in this genome)]
1. Acetyl-CoA + Oxaloacetate <=> Citrate. Citrate + CoA <=> Acetyl-CoA + H2O + Oxaloacetate (R00351, EC 2.3.3.1). Catalysed by citrate synthase: M5M_00215.
2. Citrate => Isocitrate. Citrate <=> cis-Aconitate + H2O (R01325, EC 4.2.1.3). Catalysed by aconitate hydratase 2 / 2-methylisocitrate dehydratase: M5M_00445. Then: Isocitrate <=> cis-Aconitate + H2O (R01900, EC 4.2.1.3). Catalysed by aconitate hydratase 2 / 2-methylisocitrate dehydratase: M5M_00445. Alternatively: Citrate <=> Isocitrate (R01324, EC 4.2.1.3). Catalysed by aconitate hydratase 2 / 2-methylisocitrate dehydratase: M5M_00445.
3. Isocitrate => 2-Oxoglutarate. Isocitrate + NADP+ <=> Oxalosuccinate + NADPH + H+ (R01899, EC 1.1.1.42). Catalysed by isocitrate dehydrogenase: M5M_03030, M5M_03140. Then: Oxalosuccinate <=> 2-Oxoglutarate + CO2 (R00268, EC 1.1.1.42). Catalysed by isocitrate dehydrogenase: M5M_03030, M5M_03140. Alternatively: Isocitrate + NADP+ <=> 2-Oxoglutarate + CO2 + NADPH + H+ (R00267, EC 1.1.1.42). Catalysed by isocitrate dehydrogenase: M5M_03030, M5M_03140.
4. 2-Oxoglutarate + Enzyme N6-(lipoyl)lysine => [Dihydrolipoyllysine-residue succinyltransferase] S-succinyldihydrolipoyllysine. 2-Oxoglutarate + Thiamin diphosphate <=> 3-Carboxy-1-hydroxypropyl-ThPP + CO2 (R00621, EC 1.2.4.2). Catalysed by 2-oxoglutarate dehydrogenase E1 component: sucA (M5M_00190). Then: 3-Carboxy-1-hydroxypropyl-ThPP + Enzyme N6-(lipoyl)lysine <=> [Dihydrolipoyllysine-residue succinyltransferase] S-succinyldihydrolipoyllysine + Thiamin diphosphate (R03316, EC 1.2.4.2). Catalysed by 2-oxoglutarate dehydrogenase E1 component: sucA. Alternatively: 2-Oxoglutarate + Enzyme N6-(lipoyl)lysine <=> [Dihydrolipoyllysine-residue succinyltransferase] S-succinyldihydrolipoyllysine + CO2 (R01700, EC 1.2.4.2). Catalysed by 2-oxoglutarate dehydrogenase E1 component: sucA.
5. [Dihydrolipoyllysine-residue succinyltransferase] S-succinyldihydrolipoyllysine => Succinyl-CoA + Enzyme N6-(dihydrolipoyl)lysine. Succinyl-CoA + Enzyme N6-(dihydrolipoyl)lysine <=> CoA + [Dihydrolipoyllysine-residue succinyltransferase] S-succinyldihydrolipoyllysine (R02570, EC 2.3.1.61). Catalysed by 2-oxoglutarate dehydrogenase E2 component (dihydrolipoamide succinyltransferase): M5M_00185.
6. Enzyme N6-(dihydrolipoyl)lysine => Enzyme N6-(lipoyl)lysine. Enzyme N6-(dihydrolipoyl)lysine + NAD+ <=> Enzyme N6-(lipoyl)lysine + NADH + H+ (R07618, EC 1.8.1.4). Catalysed by dihydrolipoyl dehydrogenase: M5M_00180.
7. Succinyl-CoA <=> Succinate. ATP + Succinate + CoA <=> ADP + Orthophosphate + Succinyl-CoA (R00405, EC 6.2.1.5). Catalysed by succinyl-CoA synthetase alpha subunit: M5M_00170; succinyl-CoA synthetase beta subunit: sucC (M5M_00175).
8. Succinate <=> Fumarate. Quinone + Succinate <=> Hydroquinone + Fumarate (R02164, EC 1.3.5.1). Catalysed by succinate dehydrogenase flavoprotein subunit: sdhA (M5M_00200); succinate dehydrogenase iron-sulfur subunit: sdhB (M5M_00195); succinate dehydrogenase cytochrome b subunit: M5M_00210; succinate dehydrogenase membrane anchor subunit: M5M_00205.
9. Fumarate <=> (S)-Malate. (S)-Malate <=> Fumarate + H2O (R01082, EC 4.2.1.2). Catalysed by fumarate hydratase, class I: M5M_08180.
10. (S)-Malate <=> Oxaloacetate. (S)-Malate + NAD+ <=> Oxaloacetate + NADH + H+ (R00342, EC 1.1.1.37). Catalysed by malate dehydrogenase: M5M_03600.

[Glyoxylate cycle (module M00012, complete in this genome)]
1. Acetyl-CoA + Oxaloacetate <=> Citrate. Reaction R00351 (M5M_00215), as in step 1 of module M00009.
2. Citrate => cis-Aconitate. Reaction R01325 (M5M_00445), as in step 2 of module M00009.
3. cis-Aconitate => Isocitrate. Reaction R01900 (M5M_00445), as in step 2 of module M00009.
4. Isocitrate => Glyoxylate. Isocitrate <=> Succinate + Glyoxylate (R00479, EC 4.1.3.1). Catalysed by isocitrate/methylisocitrate lyase: M5M_03200.
5. Acetyl-CoA + Glyoxylate <=> (S)-Malate. (S)-Malate + CoA <=> Acetyl-CoA + H2O + Glyoxylate (R00472, EC 2.3.3.9). Catalysed by malate synthase: M5M_03190.
6. (S)-Malate <=> Oxaloacetate. Reaction R00342 (M5M_03600), as in step 10 of module M00009.

[Entner-Doudoroff pathway, glucose-6P => glyceraldehyde-3P + pyruvate (module M00008, complete in this genome)]
1. beta-D-Glucose 6-phosphate => D-Glucono-1,5-lactone 6-phosphate. Reaction R02736 (M5M_19475), as in step 1 of module M00004.
2. D-Glucono-1,5-lactone 6-phosphate => 6-Phospho-D-gluconate. Reaction R02035 (M5M_19480), as in step 2 of module M00004.
3. 6-Phospho-D-gluconate => 2-Dehydro-3-deoxy-6-phospho-D-gluconate. 6-Phospho-D-gluconate <=> 2-Dehydro-3-deoxy-6-phospho-D-gluconate + H2O (R02036, EC 4.2.1.12). Catalysed by phosphogluconate dehydratase: M5M_19485.
4. 2-Dehydro-3-deoxy-6-phospho-D-gluconate <=> D-Glyceraldehyde 3-phosphate + Pyruvate (R05605, EC 4.1.2.14). Catalysed by 2-dehydro-3-deoxyphosphogluconate aldolase / (4S)-4-hydroxy-2-oxoglutarate aldolase: M5M_19495.

[Glycine cleavage system (module M00621, complete in this genome)]
1. Glycine + Lipoylprotein <=> [Protein]-S8-aminomethyldihydrolipoyllysine + CO2 (R03425, EC 1.4.4.2). Catalysed by glycine cleavage system P protein (glycine dehydrogenase): M5M_06590.
2. [Protein]-S8-aminomethyldihydrolipoyllysine + Tetrahydrofolate <=> Dihydrolipoylprotein + 5,10-Methylenetetrahydrofolate + Ammonia (R04125, EC 2.1.2.10). Catalysed by glycine cleavage system T protein (aminomethyltransferase): gcvT (M5M_13385).
3. Dihydrolipoylprotein => Lipoylprotein. Dihydrolipoylprotein + NAD+ <=> Lipoylprotein + NADH + H+ (R03815, EC 1.8.1.4). Catalysed by dihydrolipoyl dehydrogenase: M5M_00180.
4. From the substrate of step 2: Glycine + Tetrahydrofolate => Ammonia + 5,10-Methylenetetrahydrofolate. Glycine + Tetrahydrofolate + NAD+ <=> 5,10-Methylenetetrahydrofolate + Ammonia + CO2 + NADH + H+ (R01221, EC 1.4.1.27). Catalysed by glycine cleavage system P protein (glycine dehydrogenase): M5M_06590; dihydrolipoyl dehydrogenase: M5M_00180; glycine cleavage system T protein (aminomethyltransferase): gcvT; glycine cleavage system H protein: M5M_13390.

[Serine biosynthesis, glycerate-3P => serine (module M00020, complete in this genome)]
1. 3-Phospho-D-glycerate => 3-Phosphonooxypyruvate. 3-Phospho-D-glycerate + NAD+ <=> 3-Phosphonooxypyruvate + NADH + H+ (R01513, EC 1.1.1.95). Catalysed by D-3-phosphoglycerate dehydrogenase / 2-oxoglutarate reductase: M5M_03530, M5M_11520.
2. 3-Phosphonooxypyruvate => O-Phospho-L-serine. O-Phospho-L-serine + 2-Oxoglutarate <=> 3-Phosphonooxypyruvate + L-Glutamate (R04173, EC 2.6.1.52). Catalysed by phosphoserine aminotransferase: M5M_03535.
3. O-Phospho-L-serine => L-Serine. O-Phospho-L-serine + H2O <=> L-Serine + Orthophosphate (R00582, EC 3.1.3.3). Catalysed by phosphoserine phosphatase: M5M_10035.

[Cysteine biosynthesis, serine => cysteine (module M00021, complete in this genome)]
1. L-Serine => O-Acetyl-L-serine. L-Serine + Acetyl-CoA <=> O-Acetyl-L-serine + CoA (R00586, EC 2.3.1.30). Catalysed by serine O-acetyltransferase: M5M_07220, M5M_10010.
2. O-Acetyl-L-serine + Hydrogen sulfide => L-Cysteine. O-Acetyl-L-serine + Hydrogen sulfide <=> L-Cysteine + Acetate (R00897, EC 2.5.1.47). Catalysed by cysteine synthase: M5M_17665.

[Formaldehyde assimilation, serine pathway (module M00346, partly present)]
1. Glycine => L-Serine. 5,10-Methylenetetrahydrofolate + Glycine + H2O <=> Tetrahydrofolate + L-Serine (R00945, EC 2.1.2.1). Catalysed by glycine hydroxymethyltransferase: glyA (M5M_10710).
2. L-Serine => Hydroxypyruvate. Reaction R00588. No gene is listed for this step.
3. Hydroxypyruvate => D-Glycerate. D-Glycerate + NAD+ <=> Hydroxypyruvate + NADH + H+ (R01388, EC 1.1.1.29). Catalysed by glycerate dehydrogenase: M5M_07145.
4. D-Glycerate => 2-Phospho-D-glycerate. Reaction R08572. No gene is listed for this step.
5. 2-Phospho-D-glycerate <=> Phosphoenolpyruvate. Reaction R00658 (M5M_04940, eno), as in step 9 of module M00001.
6. Phosphoenolpyruvate => Oxaloacetate. Orthophosphate + Oxaloacetate <=> H2O + Phosphoenolpyruvate + CO2 (R00345, EC 4.1.1.31). Catalysed by phosphoenolpyruvate carboxylase: M5M_11040.
7. Oxaloacetate <=> (S)-Malate. Reaction R00342 (M5M_03600), as in step 10 of module M00009.
8. (S)-Malate => L-Malyl-CoA. Reaction R01256. No gene is listed for this step.
9. L-Malyl-CoA <=> Glyoxylate. Reaction R00473. No gene is listed for this step.
10. Glyoxylate => Glycine. Reaction R00588. No gene is listed for this step.

[Propanoyl-CoA metabolism, propanoyl-CoA => succinyl-CoA (module M00741, partly present)]
1. Propanoyl-CoA => (S)-Methylmalonyl-CoA. Reaction R01859. No gene is listed for this step.
2. (S)-Methylmalonyl-CoA => (R)-Methylmalonyl-CoA. (R)-Methylmalonyl-CoA <=> (S)-Methylmalonyl-CoA (R02765, EC 5.1.99.1). Catalysed by methylmalonyl-CoA/ethylmalonyl-CoA epimerase: M5M_16460.
3. (R)-Methylmalonyl-CoA <=> Succinyl-CoA (R00833, EC 5.4.99.2). Catalysed by methylmalonyl-CoA mutase: M5M_16465.

[Further reactions]
- Acetyl-CoA => Malonyl-CoA. ATP + Acetyl-CoA + HCO3- <=> ADP + Orthophosphate + Malonyl-CoA (R00742, EC 6.4.1.2). Catalysed by acetyl-CoA carboxylase, biotin carboxylase subunit: M5M_09540; acetyl-CoA carboxylase carboxyl transferase subunit alpha: M5M_05180; acetyl-CoA carboxylase carboxyl transferase subunit beta: M5M_00610; acetyl-CoA carboxylase biotin carboxyl carrier protein: M5M_09535.
- 3-Hydroxypropionyl-CoA => Propenoyl-CoA. 3-Hydroxypropionyl-CoA <=> Propenoyl-CoA + H2O (R03045, EC 4.2.1.17). Catalysed by 3-hydroxyacyl-CoA dehydrogenase / enoyl-CoA hydratase / 3-hydroxybutyryl-CoA epimerase: M5M_08495; 3-hydroxyacyl-CoA dehydrogenase / enoyl-CoA hydratase / 3-hydroxybutyryl-CoA epimerase / enoyl-CoA isomerase: fadB (M5M_01685), fadB (M5M_18535).
- Crotonoyl-CoA <=> (S)-3-Hydroxybutanoyl-CoA. (S)-3-Hydroxybutanoyl-CoA <=> Crotonoyl-CoA + H2O (R03026, EC 4.2.1.150, 4.2.1.17). Catalysed by short-chain-enoyl-CoA hydratase: M5M_16840; 3-hydroxyacyl-CoA dehydrogenase / enoyl-CoA hydratase / 3-hydroxybutyryl-CoA epimerase: M5M_08495; 3-hydroxyacyl-CoA dehydrogenase / enoyl-CoA hydratase / 3-hydroxybutyryl-CoA epimerase / enoyl-CoA isomerase: fadB.
- (S)-3-Hydroxybutanoyl-CoA <=> Acetoacetyl-CoA. (S)-3-Hydroxybutanoyl-CoA + NAD+ <=> Acetoacetyl-CoA + NADH + H+ (R01975, EC 1.1.1.35). Catalysed by 3-hydroxyacyl-CoA dehydrogenase / enoyl-CoA hydratase / 3-hydroxybutyryl-CoA epimerase: M5M_08495; 3-hydroxyacyl-CoA dehydrogenase / enoyl-CoA hydratase / 3-hydroxybutyryl-CoA epimerase / enoyl-CoA isomerase: fadB.
- Acetoacetyl-CoA <=> Acetyl-CoA. 2 Acetyl-CoA <=> CoA + Acetoacetyl-CoA (R00238, EC 2.3.1.16, 2.3.1.9). Catalysed by acetyl-CoA C-acetyltransferase: M5M_08505, M5M_08510, M5M_15125, M5M_17725, M5M_19170.
- Acetoacetyl-CoA <=> (R)-3-Hydroxybutanoyl-CoA. (R)-3-Hydroxybutanoyl-CoA + NADP+ <=> Acetoacetyl-CoA + NADPH + H+ (R01977, EC 1.1.1.36). Catalysed by acetoacetyl-CoA reductase: M5M_15130.
- (2S)-Ethylmalonyl-CoA <=> (2R)-Ethylmalonyl-CoA (R09979, EC 5.1.99.1). Catalysed by methylmalonyl-CoA/ethylmalonyl-CoA epimerase: M5M_16460.
- D-Erythrose 4-phosphate + Glycerone phosphate => Sedoheptulose 1,7-bisphosphate. Sedoheptulose 1,7-bisphosphate <=> Glycerone phosphate + D-Erythrose 4-phosphate (R01829, EC 4.1.2.13). Catalysed by fructose-bisphosphate aldolase, class II: M5M_13745.
- D-Glycerate => 3-Phospho-D-glycerate. ATP + D-Glycerate <=> ADP + 3-Phospho-D-glycerate (R01514, EC 2.7.1.31). Catalysed by D-glycerate 3-kinase: M5M_05050.
- Acetate => Acetyl-CoA. ATP + Acetate + CoA <=> AMP + Diphosphate + Acetyl-CoA (R00235, EC 6.2.1.1). Catalysed by acetyl-CoA synthetase: M5M_10150.
- 10-Formyltetrahydrofolate => 5,10-Methenyltetrahydrofolate. 5,10-Methenyltetrahydrofolate + H2O <=> 10-Formyltetrahydrofolate + H+ (R01655, EC 3.5.4.9). Catalysed by methylenetetrahydrofolate dehydrogenase (NADP+) / methenyltetrahydrofolate cyclohydrolase: M5M_00895.
- 5,10-Methenyltetrahydrofolate => 5,10-Methylenetetrahydrofolate. 5,10-Methylenetetrahydrofolate + NADP+ <=> 5,10-Methenyltetrahydrofolate + NADPH (R01220, EC 1.5.1.5). Catalysed by methylenetetrahydrofolate dehydrogenase (NADP+) / methenyltetrahydrofolate cyclohydrolase: M5M_00895.
- 5,10-Methylenetetrahydrofolate => 5-Methyltetrahydrofolate. 5-Methyltetrahydrofolate + NAD+ <=> 5,10-Methylenetetrahydrofolate + NADH + H+ (R07168, EC 1.5.1.54). Catalysed by methylenetetrahydrofolate reductase (NADH): M5M_13680.
- 3-Oxopropanoate => Acetyl-CoA. 3-Oxopropanoate + CoA + NAD+ <=> Acetyl-CoA + CO2 + NADH + H+ (R00705, EC 1.2.1.18, 1.2.1.27). Catalysed by malonate-semialdehyde dehydrogenase (acetylating) / methylmalonate-semialdehyde dehydrogenase: M5M_01990, M5M_10610.
- 3-Oxopropanoate => Acetyl-CoA. 3-Oxopropanoate + CoA + NADP+ <=> Acetyl-CoA + CO2 + NADPH + H+ (R00706, EC 1.2.1.18). Catalysed by malonate-semialdehyde dehydrogenase (acetylating) / methylmalonate-semialdehyde dehydrogenase: M5M_01990, M5M_10610.
- 2-Dehydro-3-deoxy-D-gluconate => 2-Dehydro-3-deoxy-6-phospho-D-gluconate. ATP + 2-Dehydro-3-deoxy-D-gluconate <=> ADP + 2-Dehydro-3-deoxy-6-phospho-D-gluconate (R01541, EC 2.7.1.45). Catalysed by 2-dehydro-3-deoxygluconokinase: M5M_08125, M5M_10305, M5M_10430, M5M_16900.
- Oxaloacetate => Phosphoenolpyruvate. ATP + Oxaloacetate <=> ADP + Phosphoenolpyruvate + CO2 (R00341, EC 4.1.1.49). Catalysed by phosphoenolpyruvate carboxykinase (ATP): M5M_13255.
- (S)-Malate <=> Pyruvate + CO2. (S)-Malate + NADP+ <=> Pyruvate + CO2 + NADPH + H+ (R00216, EC 1.1.1.40). Catalysed by malate dehydrogenase (oxaloacetate-decarboxylating)(NADP+): M5M_14715, M5M_17075.
- D-Ribose 5-phosphate <=> 5-Phospho-alpha-D-ribose 1-diphosphate. ATP + D-Ribose 5-phosphate <=> AMP + 5-Phospho-alpha-D-ribose 1-diphosphate (R01049, EC 2.7.6.1). Catalysed by ribose-phosphate pyrophosphokinase: M5M_09335.
- (Z)-But-2-ene-1,2,3-tricarboxylate <=> (2S,3R)-3-Hydroxybutane-1,2,3-tricarboxylate. (2S,3R)-3-Hydroxybutane-1,2,3-tricarboxylate <=> (Z)-But-2-ene-1,2,3-tricarboxylate + H2O (R04425, EC 4.2.1.99). Catalysed by aconitate hydratase 2 / 2-methylisocitrate dehydratase: M5M_00445.
- Pyruvate => Acetyl-CoA. Pyruvate + CoA + NAD+ <=> Acetyl-CoA + CO2 + NADH + H+ (R00209, EC 1.2.1.104). Catalysed by pyruvate dehydrogenase E1 component: aceE (M5M_05837); dihydrolipoyl dehydrogenase: M5M_00180; pyruvate dehydrogenase E2 component (dihydrolipoyllysine-residue acetyltransferase): M5M_05835.
- Crotonoyl-CoA => Butanoyl-CoA. Butanoyl-CoA + NAD+ <=> Crotonoyl-CoA + NADH + H+ (R01171, EC 1.3.1.44). Catalysed by enoyl-[acyl-carrier protein] reductase / trans-2-enoyl-CoA reductase (NAD+): M5M_18710.
- 2-Oxoglutarate => Succinyl-CoA. 2-Oxoglutarate + CoA + NAD+ <=> Succinyl-CoA + CO2 + NADH + H+ (R08549, EC 1.2.1.105). Catalysed by 2-oxoglutarate dehydrogenase E1 component: sucA; dihydrolipoyl dehydrogenase: M5M_00180; 2-oxoglutarate dehydrogenase E2 component (dihydrolipoamide succinyltransferase): M5M_00185.
- alpha-D-Glucose 6-phosphate <=> beta-D-Fructose 6-phosphate (R02740, EC 5.3.1.9). Catalysed by glucose-6-phosphate isomerase: M5M_12010, M5M_16620, M5M_16805, pgi.
- L-Serine => Ammonia + Pyruvate. L-Serine <=> Pyruvate + Ammonia (R00220, EC 4.3.1.17, 4.3.1.19). Catalysed by L-serine dehydratase: M5M_05420; threonine dehydratase: M5M_14135, M5M_15870.
- D-Gluconic acid => 6-Phospho-D-gluconate. ATP + D-Gluconic acid <=> ADP + 6-Phospho-D-gluconate (R01737, EC 2.7.1.12). Catalysed by gluconokinase: M5M_04030.
- Formaldehyde => Formate. S-Formylglutathione + H2O <=> Formate + Glutathione (R00527, EC 3.1.2.12). Catalysed by S-formylglutathione hydrolase: M5M_04020.
- Formaldehyde => Formate. S-(Hydroxymethyl)glutathione + NAD+ <=> S-Formylglutathione + NADH + H+ (R06983, EC 1.1.1.284). Catalysed by S-(hydroxymethyl)glutathione dehydrogenase / alcohol dehydrogenase: M5M_04025.
- D-Glucono-1,5-lactone => D-Gluconic acid. D-Glucono-1,5-lactone + H2O <=> D-Gluconic acid (R01519, EC 3.1.1.17). Catalysed by gluconolactonase: M5M_17015.

[Modules complete in this genome]
- Serine biosynthesis, glycerate-3P => serine (M00020)
- Cysteine biosynthesis, serine => cysteine (M00021)
- Citrate cycle, first carbon oxidation, oxaloacetate => 2-oxoglutarate (M00010)
- Citrate cycle, second carbon oxidation, 2-oxoglutarate => oxaloacetate (M00011)
- Glyoxylate cycle (M00012)
- Glycolysis, core module involving three-carbon compounds (M00002)
- Pentose phosphate pathway (Pentose phosphate cycle) (M00004)
- PRPP biosynthesis, ribose-5P => PRPP (M00005)
- Pentose phosphate pathway, oxidative phase, glucose-6P => ribulose-5P (M00006)
- Glycolysis (Embden-Meyerhof pathway), glucose => pyruvate (M00001)
- Pentose phosphate pathway, non-oxidative phase, fructose-6P => ribose-5P (M00007)
- Entner-Doudoroff pathway, glucose-6P => glyceraldehyde-3P + pyruvate (M00008)
- Citrate cycle (TCA cycle, Krebs cycle) (M00009)
- Glycine cleavage system (M00621)
- CAM (Crassulacean acid metabolism), dark (M00168)
- Pyruvate oxidation, pyruvate => acetyl-CoA (M00307)
